iJL197 (jclachance/iJL208): tRNA Charging
Organism: an organism or community that the file does not name
22 reactions and 26 genes.

1. Alanyl-tRNA synthetase (ALATRS), EC 6.1.1.7
   L-Alanine + ATP + tRNA(Ala) -> L-Alanyl-tRNA(Ala) + AMP + Diphosphate  (cytosol)
   Genes: alaS

2. Arginyl-tRNA synthetase (ARGTRS), EC 6.1.1.19
   L-Arginine + ATP + tRNA(Arg) -> AMP + L-Arginyl-tRNA(Arg) + Diphosphate  (cytosol)
   Genes: argS

3. aspartyl-tRNA(Asn) amidotransferase (ASNTRAT), EC 6.3.5.6
   L-Aspartyl-tRNA(Asn) + ATP + L-Glutamine + H2O -> ADP + L-Asparaginyl-tRNA(Asn) + L-Glutamate + H+ + Phosphate  (cytosol)
   Genes: Mfl161 and gatA Closed in the default model.

4. Glutamyl-tRNA synthetase (GLUTRS), EC 6.1.1, 6.1.1.17, 6.1.1.24
   ATP + L-Glutamate + tRNA (Glu) -> AMP + L-Glutamyl-tRNA(Glu) + Diphosphate  (cytosol)
   Genes: gltX

5. Asparaginyl-tRNA synthetase (ASNTRS), EC 6.1.1.22
   L-Asparagine + ATP + tRNA(Asn) -> AMP + L-Asparaginyl-tRNA(Asn) + Diphosphate  (cytosol)
   Genes: Mfl480

6. Aspartyl-tRNA synthetase (ASPTRS), EC 6.1.1.12, 6.1.1.23
   L-Aspartate + ATP + tRNA(Asp) -> AMP + L-Aspartyl-tRNA(Asp) + Diphosphate  (cytosol)
   Genes: aspS

7. Cysteinyl-tRNA synthetase (CYSTRS), EC 6.1.1.15, 6.1.1.16
   ATP + L-Cysteine + tRNA(Cys) -> AMP + L-Cysteinyl-tRNA(Cys) + Diphosphate  (cytosol)
   Genes: cysS

8. glutamyl-tRNA(Gln) amidotransferase (GLNTRAT), EC 6.3.5.7
   ATP + L-Glutamine + L-Glutamyl-tRNA(Gln) + H2O -> ADP + L-Glutaminyl-tRNA(Gln) + L-Glutamate + H+ + Phosphate  (cytosol)
   Genes: Mfl161 and gatA and gatB

9. Glycyl-tRNA synthetase (GLYTRS), EC 6.1.1.14
   ATP + Glycine + tRNA(Gly) -> AMP + Glycyl-tRNA(Gly) + Diphosphate  (cytosol)
   Genes: Mfl268

10. Histidyl-tRNA synthetase (HISTRS), EC 6.1.1.21
   ATP + L-Histidine + tRNA(His) -> AMP + L-Histidyl-tRNA(His) + Diphosphate  (cytosol)
   Genes: hisS

11. Isoleucyl-tRNA synthetase (ILETRS), EC 6.1.1.5
   ATP + L-Isoleucine + tRNA(Ile) -> AMP + L-Isoleucyl-tRNA(Ile) + Diphosphate  (cytosol)
   Genes: ileS

12. Leucyl-tRNA synthetase (LEUTRS), EC 6.1.1.4
   ATP + L-Leucine + tRNA(Leu) -> AMP + L-Leucyl-tRNA(Leu) + Diphosphate  (cytosol)
   Genes: leuS

13. Lysyl-tRNA synthetase (LYSTRS), EC 6.1.1.6
   ATP + L-Lysine + tRNA(Lys) -> AMP + L-Lysine-tRNA (Lys) + Diphosphate  (cytosol)
   Genes: Mfl673 or lysS

14. Methionyl-tRNA synthetase (METTRS), EC 6.1.1.10
   ATP + L-Methionine + tRNA(Met) -> AMP + L-Methionyl-tRNA (Met) + Diphosphate  (cytosol)
   Genes: Mfl036

15. Methionyl-tRNA formyltransferase (FMETTRS), EC 2.1.2.9
   10-Formyltetrahydrofolate + L-Methionyl-tRNA (Met) -> N-Formylmethionyl-tRNA + H+ + 5,6,7,8-Tetrahydrofolate  (cytosol)
   Genes: fmt

16. Phenylalanyl-tRNA synthetase (PHETRS), EC 6.1.1.20
   ATP + L-Phenylalanine + tRNA(Phe) -> AMP + L-Phenylalanyl-tRNA(Phe) + Diphosphate  (cytosol)
   Genes: (pheT and Mfl589) and pheS

17. Prolyl-tRNA synthetase (PROTRS), EC 6.1.1.15
   ATP + L-Proline + tRNA(Pro) -> AMP + Diphosphate + L-Prolyl-tRNA(Pro)  (cytosol)
   Genes: proS

18. Seryl-tRNA synthetase (SERTRS), EC 6.1.1.11
   ATP + L-Serine + tRNA(Ser) -> AMP + Diphosphate + L-Seryl-tRNA(Ser)  (cytosol)
   Genes: serS

19. Threonyl-tRNA synthetase (THRTRS), EC 6.1.1.3
   ATP + L-Threonine + tRNA(Thr) -> AMP + Diphosphate + L-Threonyl-tRNA(Thr)  (cytosol)
   Genes: Mfl177

20. Tryptophanyl-tRNA synthetase (TRPTRS), EC 6.1.1.2
   ATP + tRNA(Trp) + L-Tryptophan -> AMP + Diphosphate + L-Tryptophanyl-tRNA(Trp)  (cytosol)
   Genes: trpS

21. tyrosyl-tRNA synthetase (TYRTRS), EC 6.1.1.1
   ATP + tRNA(Tyr) + L-Tyrosine -> AMP + Diphosphate + L-Tyrosyl-tRNA(Tyr)  (cytosol)
   Genes: tyrS

22. Valyl-tRNA synthetase (VALTRS), EC 6.1.1.9
   ATP + tRNA(Val) + L-Valine -> AMP + Diphosphate + L-Valyl-tRNA(Val)  (cytosol)
   Genes: valS